Phenylalanine, tyrosine and tryptophan biosynthesis in an organism or community that the file does not name
Subsystem of bin15_SPAdes_re-assembly_contigs.fa_assembly.RAST.mdl (vicru93/Community-scale-metabolic-modelling-in-AD), a genome-scale metabolic model of an organism or community that the file does not name. It holds 12 reactions and 22 genes.
The model file names no subsystems; reactions are grouped by the subsystem or pathway that their identifiers have in BiGG, VMH, KEGG or MetaCyc, so a group may be only a fragment of its pathway.

1. ATP:shikimate 3-phosphotransferase (rxn01739_c0), EC 2.7.1.71
   ATP + Shikimate → ADP + H+ + 3-phosphoshikimate  (cytosol)
   Genes: bin15_SPAdes_re-assembly_contigs.fa_assembly.RAST.CDS.1868 and bin15_SPAdes_re-assembly_contigs.fa_assembly.RAST.CDS.1868_mRNA

2. Phosphoenolpyruvate:3-phosphoshikimate 5-O-(1-carboxyvinyl)-transferase (rxn02476_c0), EC 2.5.1.19
   Phosphoenolpyruvate + 3-phosphoshikimate ⇌ Phosphate + 5-O--1-Carboxyvinyl-3-phosphoshikimate  (cytosol)
   Genes: bin15_SPAdes_re-assembly_contigs.fa_assembly.RAST.CDS.1872 and bin15_SPAdes_re-assembly_contigs.fa_assembly.RAST.CDS.1872_mRNA

3. 5-O-(1-Carboxyvinyl)-3-phosphoshikimate phosphate-lyase (chorismate-forming) (rxn01255_c0), EC 4.2.3.5
   5-O--1-Carboxyvinyl-3-phosphoshikimate → Phosphate + Chorismate  (cytosol)
   Genes: bin15_SPAdes_re-assembly_contigs.fa_assembly.RAST.CDS.1871_mRNA and bin15_SPAdes_re-assembly_contigs.fa_assembly.RAST.CDS.1871

4. Chorismate pyruvatemutase (rxn01256_c0), EC 5.4.99.5
   Chorismate → Prephenate  (cytosol)
   Genes: bin15_SPAdes_re-assembly_contigs.fa_assembly.RAST.CDS.1870_mRNA and bin15_SPAdes_re-assembly_contigs.fa_assembly.RAST.CDS.1870

5. Prephenate:NAD+ oxidoreductase(decarboxylating) (rxn01268_c0), EC 1.3.1.12
   NAD + Prephenate → NADH + CO2 + p-hydroxyphenylpyruvate  (cytosol)
   Genes: bin15_SPAdes_re-assembly_contigs.fa_assembly.RAST.CDS.1874 or (bin15_SPAdes_re-assembly_contigs.fa_assembly.RAST.CDS.1872 and bin15_SPAdes_re-assembly_contigs.fa_assembly.RAST.CDS.1872_mRNA)

6. Prephenate:NADP+ oxidoreductase(decarboxylating) (rxn01269_c0), EC 1.3.1.13
   NADP + Prephenate → NADPH + CO2 + p-hydroxyphenylpyruvate  (cytosol)
   Genes: bin15_SPAdes_re-assembly_contigs.fa_assembly.RAST.CDS.1874

7. prephenate hydro-lyase (decarboxylating; phenylpyruvate-forming) (rxn01000_c0), EC 4.2.1.91, 4.2.1.51
   H+ + Prephenate → H2O + CO2 + Phenylpyruvate  (cytosol)
   Genes: bin15_SPAdes_re-assembly_contigs.fa_assembly.RAST.CDS.1870_mRNA and bin15_SPAdes_re-assembly_contigs.fa_assembly.RAST.CDS.1870

8. L-arogenate:2-oxoglutarate aminotransferase (rxn01270_c0), EC 2.6.1.78, 2.6.1.57
   Oxaloacetate + Pretyrosine ⇌ L-Aspartate + Prephenate  (cytosol)
   Genes: bin15_SPAdes_re-assembly_contigs.fa_assembly.RAST.CDS.914

9. Shikimate:NADP+ 3-oxidoreductase (rxn01740_c0), EC 1.1.1.25, 1.1.1.282
   NADP + Shikimate ⇌ NADPH + H+ + 3-Dehydroshikimate  (cytosol)
   Genes: bin15_SPAdes_re-assembly_contigs.fa_assembly.RAST.CDS.2756_mRNA and bin15_SPAdes_re-assembly_contigs.fa_assembly.RAST.CDS.1869 and bin15_SPAdes_re-assembly_contigs.fa_assembly.RAST.CDS.1869_mRNA and bin15_SPAdes_re-assembly_contigs.fa_assembly.RAST.CDS.2756

10. Phosphoenolpyruvate:D-erythrose-4-phosphate C-(1-carboxyvinyl)transferase (phosphate hydrolysing, 2-carboxy-2-oxoethyl-forming) (rxn01332_c0), EC 4.1.2.15, 2.5.1.54
   H2O + Phosphoenolpyruvate + D-Erythrose4-phosphate → Phosphate + DAHP  (cytosol)
   Genes: bin15_SPAdes_re-assembly_contigs.fa_assembly.RAST.CDS.2231 and bin15_SPAdes_re-assembly_contigs.fa_assembly.RAST.CDS.2231_mRNA and bin15_SPAdes_re-assembly_contigs.fa_assembly.RAST.CDS.1875 and bin15_SPAdes_re-assembly_contigs.fa_assembly.RAST.CDS.1875_mRNA

11. 2-Dehydro-3-deoxy-D-arabino-heptonate 7-phosphate phosphate-lyase (cyclyzing) (rxn02212_c0), EC 4.2.3.4
   DAHP → Phosphate + 5-Dehydroquinate  (cytosol)
   Genes: bin15_SPAdes_re-assembly_contigs.fa_assembly.RAST.CDS.1873 and bin15_SPAdes_re-assembly_contigs.fa_assembly.RAST.CDS.1873_mRNA

12. 3-Dehydroquinate hydro-lyase (rxn02213_c0), EC 4.2.1.10
   5-Dehydroquinate → H2O + 3-Dehydroshikimate  (cytosol)
   Genes: bin15_SPAdes_re-assembly_contigs.fa_assembly.RAST.CDS.1867_mRNA and bin15_SPAdes_re-assembly_contigs.fa_assembly.RAST.CDS.1867

Genes: bin15_SPAdes_re-assembly_contigs.fa_assembly.RAST.CDS.1868, bin15_SPAdes_re-assembly_contigs.fa_assembly.RAST.CDS.1868_mRNA, bin15_SPAdes_re-assembly_contigs.fa_assembly.RAST.CDS.1874, bin15_SPAdes_re-assembly_contigs.fa_assembly.RAST.CDS.1872, bin15_SPAdes_re-assembly_contigs.fa_assembly.RAST.CDS.1872_mRNA, bin15_SPAdes_re-assembly_contigs.fa_assembly.RAST.CDS.1873, bin15_SPAdes_re-assembly_contigs.fa_assembly.RAST.CDS.1873_mRNA, bin15_SPAdes_re-assembly_contigs.fa_assembly.RAST.CDS.1870_mRNA, bin15_SPAdes_re-assembly_contigs.fa_assembly.RAST.CDS.1870, bin15_SPAdes_re-assembly_contigs.fa_assembly.RAST.CDS.2756_mRNA, bin15_SPAdes_re-assembly_contigs.fa_assembly.RAST.CDS.1869, bin15_SPAdes_re-assembly_contigs.fa_assembly.RAST.CDS.1869_mRNA, bin15_SPAdes_re-assembly_contigs.fa_assembly.RAST.CDS.2756, bin15_SPAdes_re-assembly_contigs.fa_assembly.RAST.CDS.1871_mRNA, bin15_SPAdes_re-assembly_contigs.fa_assembly.RAST.CDS.1871, bin15_SPAdes_re-assembly_contigs.fa_assembly.RAST.CDS.914, bin15_SPAdes_re-assembly_contigs.fa_assembly.RAST.CDS.1867_mRNA, bin15_SPAdes_re-assembly_contigs.fa_assembly.RAST.CDS.1867, bin15_SPAdes_re-assembly_contigs.fa_assembly.RAST.CDS.2231, bin15_SPAdes_re-assembly_contigs.fa_assembly.RAST.CDS.2231_mRNA, bin15_SPAdes_re-assembly_contigs.fa_assembly.RAST.CDS.1875, bin15_SPAdes_re-assembly_contigs.fa_assembly.RAST.CDS.1875_mRNA